# Carotenoid biosynthesis - Kosakonia sp. CCTCC M2018092
KEGG pathway kot00906
Organism: Kosakonia sp. CCTCC M2018092 (Prokaryotes > Bacteria > Enterobacteria > Kosakonia)
Derived from the reference map by orthology, which does not show that the pathway is active here.
Class: Metabolism > Metabolism of terpenoids and polyketides

[Lycopene biosynthesis, geranylgeranyl-PP => lycopene (module M00097, complete in this genome)]
1) Geranylgeranyl diphosphate => Prephytoene diphosphate. 2 Geranylgeranyl diphosphate <=> Diphosphate + Prephytoene diphosphate (R02065, EC 2.5.1.32). Catalysed by 15-cis-phytoene synthase: EH164_13620.
2) Prephytoene diphosphate => 15-cis-Phytoene. Prephytoene diphosphate <=> Diphosphate + 15-cis-Phytoene (R04218, EC 2.5.1.32). Catalysed by 15-cis-phytoene synthase: EH164_13620.
3) 15-cis-Phytoene => 15,9'-dicis-Phytofluene. Reaction R09653. No gene is listed for this step.
4) 15,9'-dicis-Phytofluene => 9,15,9'-tricis-zeta-Carotene. Reaction R09654. No gene is listed for this step.
5) 9,15,9'-tricis-zeta-Carotene => 9,9'-dicis-zeta-Carotene. Reaction R09655. No gene is listed for this step.
6) 9,9'-dicis-zeta-Carotene => 7,9,9'-tricis-Neurosporene. Reaction R09656. No gene is listed for this step.
7) 7,9,9'-tricis-Neurosporene => 7,9,7',9'-tetracis-Lycopene. Reaction R09658. No gene is listed for this step.
8) 7,9,7',9'-tetracis-Lycopene => Lycopene. Reaction R07512. No gene is listed for this step.
9) From the product of step 2: 15-cis-Phytoene => all-trans-Phytofluene. 15-cis-Phytoene + Acceptor <=> all-trans-Phytofluene + Reduced acceptor (R09692, EC 1.3.99.28, 1.3.99.29, 1.3.99.31). Catalysed by phytoene desaturase: EH164_13625.
10) all-trans-Phytofluene => all-trans-zeta-Carotene. all-trans-Phytofluene + Acceptor <=> all-trans-zeta-Carotene + Reduced acceptor (R04787, EC 1.3.99.28, 1.3.99.29, 1.3.99.31). Catalysed by phytoene desaturase: EH164_13625.
11) all-trans-zeta-Carotene => all-trans-Neurosporene. all-trans-zeta-Carotene + Reduced acceptor + Oxygen <=> all-trans-Neurosporene + 2 H2O + Acceptor (R04798, EC 1.3.99.26, 1.3.99.28, 1.3.99.31). Catalysed by phytoene desaturase: EH164_13625.
12) all-trans-Neurosporene => Lycopene. all-trans-Neurosporene + Reduced acceptor + Oxygen <=> Lycopene + Acceptor + 2 H2O (R04800, EC 1.3.99.26, 1.3.99.31). Catalysed by phytoene desaturase: EH164_13625.

[Zeaxanthin biosynthesis, lycopene => beta-carotene => zeaxanthin (module M01045, complete in this genome)]
1) Lycopene <=> gamma-Carotene (R05341, EC 5.5.1.19). Catalysed by lycopene beta-cyclase: crtY (EH164_13630).
2) gamma-Carotene <=> beta-Carotene (R03824, EC 5.5.1.19). Catalysed by lycopene beta-cyclase: crtY.
3) beta-Carotene => beta-Cryptoxanthin. beta-Carotene + 2 Reduced ferredoxin + H+ + Oxygen <=> beta-Cryptoxanthin + 2 Oxidized ferredoxin + H2O (R07558, EC 1.14.15.24). Catalysed by beta-carotene 3-hydroxylase: EH164_13615.
4) beta-Cryptoxanthin => Zeaxanthin. beta-Cryptoxanthin + 2 Reduced ferredoxin + H+ + Oxygen <=> Zeaxanthin + 2 Oxidized ferredoxin + H2O (R07559, EC 1.14.15.24). Catalysed by beta-carotene 3-hydroxylase: EH164_13615.

[Lutein biosynthesis, plants, lycopene => lutein (module M01040, partly present)]
1) Lycopene => delta-Carotene. Reaction R06963. No gene is listed for this step.
2) delta-Carotene <=> alpha-Carotene (R06962, EC 5.5.1.19). Catalysed by lycopene beta-cyclase: crtY.
3) alpha-Carotene => Zeinoxanthin. alpha-Carotene + 2 Reduced ferredoxin + H+ + Oxygen <=> Zeinoxanthin + 2 Oxidized ferredoxin + H2O (R07530, EC 1.14.15.24). Catalysed by beta-carotene 3-hydroxylase: EH164_13615.
4) Zeinoxanthin => Lutein. Reaction R07531. No gene is listed for this step.

[Further reactions]
* Canthaxanthin => Phoenicoxanthin. Canthaxanthin + 2 Reduced ferredoxin + H+ + Oxygen <=> Phoenicoxanthin + 2 Oxidized ferredoxin + H2O (R07568, EC 1.14.15.24). Catalysed by beta-carotene 3-hydroxylase: EH164_13615.
* Phoenicoxanthin => Astaxanthin. Phoenicoxanthin + 2 Reduced ferredoxin + H+ + Oxygen <=> Astaxanthin + 2 Oxidized ferredoxin + H2O (R07572, EC 1.14.15.24). Catalysed by beta-carotene 3-hydroxylase: EH164_13615.
* Prephytoene diphosphate => 15-cis-Phytoene. Prephytoene diphosphate <=> all-trans-Phytoene + Diphosphate (R07270, EC 2.5.1.32). Catalysed by 15-cis-phytoene synthase: EH164_13620.
* all-trans-Neurosporene <=> beta-Zeacarotene (R04801, EC 5.5.1.19). Catalysed by lycopene beta-cyclase: crtY.
* beta-Zeacarotene <=> 7,8-Dihydro-beta-carotene (R07856, EC 5.5.1.19). Catalysed by lycopene beta-cyclase: crtY.
* alpha-Cryptoxanthin => Lutein. alpha-Cryptoxanthin + 2 Reduced ferredoxin + H+ + Oxygen <=> Lutein + 2 Oxidized ferredoxin + H2O (R07851, EC 1.14.15.24). Catalysed by beta-carotene 3-hydroxylase: EH164_13615.
* Echinenone => 3'-Hydroxyechinenone. Echinenone + 2 Reduced ferredoxin + H+ + Oxygen <=> 3'-Hydroxyechinenone + 2 Oxidized ferredoxin + H2O (R07561, EC 1.14.15.24). Catalysed by beta-carotene 3-hydroxylase: EH164_13615.
* 3'-Hydroxyechinenone => Adonixanthin. 3'-Hydroxyechinenone + 2 Reduced ferredoxin + H+ + Oxygen <=> Adonixanthin + 2 Oxidized ferredoxin + H2O (R07569, EC 1.14.15.24). Catalysed by beta-carotene 3-hydroxylase: EH164_13615.
* Echinenone => 3-Hydroxyechinenone. Echinenone + 2 Reduced ferredoxin + H+ + Oxygen <=> 3-Hydroxyechinenone + 2 Oxidized ferredoxin + H2O (R07562, EC 1.14.15.24). Catalysed by beta-carotene 3-hydroxylase: EH164_13615.
* 3-Hydroxyechinenone => Adonixanthin. 3-Hydroxyechinenone + 2 Reduced ferredoxin + H+ + Oxygen <=> Adonixanthin + 2 Oxidized ferredoxin + H2O (R07570, EC 1.14.15.24). Catalysed by beta-carotene 3-hydroxylase: EH164_13615.
* Zeaxanthin => Zeaxanthin diglucoside. Zeaxanthin + 2 UDP-glucose <=> Zeaxanthin diglucoside + 2 UDP (R07574, EC 2.4.1.276). Catalysed by zeaxanthin glucosyltransferase: EH164_13635.

[Modules complete in this genome]
* Lycopene biosynthesis, geranylgeranyl-PP => lycopene (M00097)
* Zeaxanthin biosynthesis, lycopene => beta-carotene => zeaxanthin (M01045)
